Transport, Outer Membrane in Fusobacterium periodonticum 2 1 31
Subsystem of EMBL GEMs Fusobacterium periodonticum 2 1 31, a genome-scale metabolic model of Fusobacterium periodonticum 2 1 31. It holds 12 reactions and 3 genes.
The model file names no subsystems; reactions are grouped by the subsystem or pathway that their identifiers have in BiGG, VMH, KEGG or MetaCyc, so a group may be only a fragment of its pathway.

reaction | equation | compartment | EC | gene rule | PMID
3MBtex: 3-methylbutanoic acid transport via diffusion (extracellular to periplasm) | 3-Methylbutanoic acid [extracellular space] <-> 3-Methylbutanoic acid [periplasm] | several | - | WP_005968866.1 or WP_005969231.1 | -
DDCAtexi: Fatty acid (dodecanoate) transport via facilitated irreversible diffusion (extracellular to periplasm) | Dodecanoate (n-C12:0) [extracellular space] -> Dodecanoate (n-C12:0) [periplasm] | several | - | WP_008793504.1 | -
GUAtex: Guanine transport via diffusion (extracellular to periplasm) | Guanine [extracellular space] <-> Guanine [periplasm] | several | - | WP_005968866.1 or WP_005969231.1 | -
HDCAtexi: Hexadecanoate transport via facilitated irreversible diffusion (extracellular to periplasm) | Hexadecanoate (n-C16:0) [extracellular space] -> Hexadecanoate (n-C16:0) [periplasm] | several | - | WP_008793504.1 | -
HDCEAtexi: Hexadecenoate transport via facilitated irreversible diffusion (extracellular to periplasm) | Hexadecenoate (n-C16:1) [extracellular space] -> Hexadecenoate (n-C16:1) [periplasm] | several | - | WP_008793504.1 | -
K2L4Atex: KDO(2)-lipid IV A transport via vector (periplasm to extracellular) | KDO(2)-lipid IV(A) [periplasm] -> KDO(2)-lipid IV(A) [extracellular space] | several | - | - | -
OCDCAtexi: Octadecanoate transport via facilitated irreversible diffusion (extracellular to periplasm) | Octadecanoate (n-C18:0) [extracellular space] -> Octadecanoate (n-C18:0) [periplasm] | several | - | WP_008793504.1 | -
OCDCEAtexi: Octadecenoate (n-C18:1) transport via facilitated irreversible diffusion (extracellular to periplasm) | Octadecenoate (n-C18:1) [extracellular space] -> Octadecenoate (n-C18:1) [periplasm] | several | - | WP_008793504.1 | -
PHEMEtiex: Protoheme transport irreversible out via diffusion (periplasm to extracellular) | Protoheme [periplasm] -> Protoheme [extracellular space] | several | - | - | -
TOLtex: Toluene  outer membrane porin transport | Toluene [extracellular space] <-> Toluene [periplasm] | several | - | WP_005968866.1 or WP_005969231.1 | -
TTDCAtexi: Tetradecanoate transport via facilitated irreversible diffusion (extracellular to periplasm) | Tetradecanoate (n-C14:0) [extracellular space] -> Tetradecanoate (n-C14:0) [periplasm] | several | - | WP_008793504.1 | -
TTDCEAtexi: Tetradecenoate transport via facilitated irreversible diffusion (extracellular to periplasm) | Tetradecenoate (n-C14:1) [extracellular space] -> Tetradecenoate (n-C14:1) [periplasm] | several | - | WP_008793504.1 | -